Pathway: Glycolysis / Gluconeogenesis - Cellulophaga lytica DSM 7489
KEGG pathway cly00010
Organism: Cellulophaga lytica DSM 7489 (Prokaryotes > Bacteria > Bacteroidota > Cellulophaga)
The steps and any description are KEGG's general ones. This genome's genes are matched to them by orthology.
Class: Metabolism > Carbohydrate metabolism

Glycolysis is the process of converting glucose into pyruvate and generating small amounts of ATP (energy) and NADH (reducing power). It is a central pathway that produces important precursor metabolites: six-carbon compounds of glucose-6P and fructose-6P and three-carbon compounds of glycerone-P, glyceraldehyde-3P, glycerate-3P, phosphoenolpyruvate, and pyruvate. Acetyl-CoA, another important precursor metabolite, is produced by oxidative decarboxylation of pyruvate. When the enzyme genes of this pathway are examined in completely sequenced genomes, the reaction steps of three-carbon compounds from glycerone-P to pyruvate form a conserved core module, which is found in almost all organisms and which sometimes contains operon structures in bacterial genomes. Gluconeogenesis is a synthesis pathway of glucose from noncarbohydrate precursors. It is essentially a reversal of glycolysis with minor variations of alternative paths.

Glycolysis (Embden-Meyerhof pathway), glucose => pyruvate (module M00001, complete in this genome)
1) alpha-D-Glucose => alpha-D-Glucose 6-phosphate. Polyphosphate + alpha-D-Glucose <=> Polyphosphate + alpha-D-Glucose 6-phosphate (R02189, EC 2.7.1.63). Catalysed by polyphosphate glucokinase: Celly_2272.
2) alpha-D-Glucose 6-phosphate <=> D-Fructose 6-phosphate (R13199, EC 5.3.1.9). Catalysed by glucose-6-phosphate isomerase: Celly_1081.
3) D-Fructose 6-phosphate => D-Fructose 1,6-bisphosphate. ATP + D-Fructose 6-phosphate <=> ADP + D-Fructose 1,6-bisphosphate (R00756, EC 2.7.1.11). Catalysed by 6-phosphofructokinase 1: Celly_2597.
4) D-Fructose 1,6-bisphosphate <=> Glycerone phosphate + D-Glyceraldehyde 3-phosphate (R01068, EC 4.1.2.13). Catalysed by fructose-bisphosphate aldolase, class II: Celly_0650.
5) Glycerone phosphate <=> D-Glyceraldehyde 3-phosphate. D-Glyceraldehyde 3-phosphate <=> Glycerone phosphate (R01015, EC 5.3.1.1). Catalysed by triosephosphate isomerase (TIM): Celly_2325.
6) D-Glyceraldehyde 3-phosphate <=> 3-Phospho-D-glyceroyl phosphate. D-Glyceraldehyde 3-phosphate + Orthophosphate + NAD+ <=> 3-Phospho-D-glyceroyl phosphate + NADH + H+ (R01061, EC 1.2.1.12). Catalysed by glyceraldehyde 3-phosphate dehydrogenase (phosphorylating): Celly_0009, Celly_0589, Celly_2598.
7) 3-Phospho-D-glyceroyl phosphate <=> 3-Phospho-D-glycerate. ATP + 3-Phospho-D-glycerate <=> ADP + 3-Phospho-D-glyceroyl phosphate (R01512, EC 2.7.2.3). Catalysed by phosphoglycerate kinase: Celly_1340.
8) 3-Phospho-D-glycerate <=> 2-Phospho-D-glycerate. 2-Phospho-D-glycerate <=> 3-Phospho-D-glycerate (R01518, EC 5.4.2.12). Catalysed by 2,3-bisphosphoglycerate-independent phosphoglycerate mutase: Celly_0619.
9) 2-Phospho-D-glycerate <=> Phosphoenolpyruvate. 2-Phospho-D-glycerate <=> Phosphoenolpyruvate + H2O (R00658, EC 4.2.1.11). Catalysed by enolase 1/2/3: Celly_2175.
10) Phosphoenolpyruvate => Pyruvate. ATP + Pyruvate <=> ADP + Phosphoenolpyruvate (R00200, EC 2.7.1.40). Catalysed by pyruvate kinase: Celly_1256.

Gluconeogenesis, oxaloacetate => fructose-6P (module M00003, complete in this genome)
1) Oxaloacetate => Phosphoenolpyruvate. ATP + Oxaloacetate <=> ADP + Phosphoenolpyruvate + CO2 (R00341, EC 4.1.1.49). Catalysed by phosphoenolpyruvate carboxykinase (ATP): Celly_0915.
2) Phosphoenolpyruvate <=> 2-Phospho-D-glycerate. Reaction R00658 (Celly_2175), as in step 9 of module M00001.
3) 2-Phospho-D-glycerate <=> 3-Phospho-D-glycerate. Reaction R01518 (Celly_0619), as in step 8 of module M00001.
4) 3-Phospho-D-glycerate <=> 3-Phospho-D-glyceroyl phosphate. Reaction R01512 (Celly_1340), as in step 7 of module M00001.
5) 3-Phospho-D-glyceroyl phosphate <=> D-Glyceraldehyde 3-phosphate. Reaction R01061 (Celly_0009, Celly_0589, Celly_2598), as in step 6 of module M00001.
6) D-Glyceraldehyde 3-phosphate <=> Glycerone phosphate. Reaction R01015 (Celly_2325), as in step 5 of module M00001.
7) Glycerone phosphate + D-Glyceraldehyde 3-phosphate <=> D-Fructose 1,6-bisphosphate. Reaction R01068 (Celly_0650), as in step 4 of module M00001.
8) D-Fructose 1,6-bisphosphate => D-Fructose 6-phosphate. D-Fructose 1,6-bisphosphate + H2O <=> D-Fructose 6-phosphate + Orthophosphate (R00762, EC 3.1.3.11). Catalysed by fructose-1,6-bisphosphatase I: Celly_1749.

Pyruvate oxidation, pyruvate => acetyl-CoA (module M00307, complete in this genome)
1) Pyruvate + Thiamin diphosphate => 2-(alpha-Hydroxyethyl)thiamine diphosphate. Pyruvate + Thiamin diphosphate <=> 2-(alpha-Hydroxyethyl)thiamine diphosphate + CO2 (R00014, EC 1.2.4.1). Catalysed by pyruvate dehydrogenase E1 component subunit alpha: Celly_2071; pyruvate dehydrogenase E1 component subunit beta: Celly_1956.
2) 2-(alpha-Hydroxyethyl)thiamine diphosphate + Enzyme N6-(lipoyl)lysine <=> [Dihydrolipoyllysine-residue acetyltransferase] S-acetyldihydrolipoyllysine + Thiamin diphosphate (R03270, EC 1.2.4.1). Catalysed by pyruvate dehydrogenase E1 component subunit alpha: Celly_2071; pyruvate dehydrogenase E1 component subunit beta: Celly_1956.
3) [Dihydrolipoyllysine-residue acetyltransferase] S-acetyldihydrolipoyllysine <=> Acetyl-CoA + Enzyme N6-(dihydrolipoyl)lysine. Acetyl-CoA + Enzyme N6-(dihydrolipoyl)lysine <=> CoA + [Dihydrolipoyllysine-residue acetyltransferase] S-acetyldihydrolipoyllysine (R02569, EC 2.3.1.12). Catalysed by pyruvate dehydrogenase E2 component (dihydrolipoyllysine-residue acetyltransferase): Celly_2072.
  Alternative to steps 1-3: Pyruvate => Acetyl-CoA. Pyruvate + CoA + NAD+ <=> Acetyl-CoA + CO2 + NADH + H+ (R00209, EC 1.2.1.104). Catalysed by pyruvate dehydrogenase E1 component subunit alpha: Celly_2071; pyruvate dehydrogenase E1 component subunit beta: Celly_1956; dihydrolipoyl dehydrogenase: Celly_0193, Celly_3023; pyruvate dehydrogenase E2 component (dihydrolipoyllysine-residue acetyltransferase): Celly_2072.
4) Enzyme N6-(dihydrolipoyl)lysine <=> Enzyme N6-(lipoyl)lysine. Enzyme N6-(dihydrolipoyl)lysine + NAD+ <=> Enzyme N6-(lipoyl)lysine + NADH + H+ (R07618, EC 1.8.1.4). Catalysed by dihydrolipoyl dehydrogenase: Celly_0193, Celly_3023.

Further reactions
  alpha-D-Glucose <=> beta-D-Glucose (R01602, EC 5.1.3.3). Catalysed by aldose 1-epimerase: Celly_0413, Celly_1099.
  beta-D-Glucose => beta-D-Glucose 6-phosphate. Polyphosphate + beta-D-Glucose <=> Polyphosphate + beta-D-Glucose 6-phosphate (R02187, EC 2.7.1.63). Catalysed by polyphosphate glucokinase: Celly_2272.
  alpha-D-Glucose 6-phosphate <=> beta-D-Glucose 6-phosphate (R02739, EC 5.3.1.9). Catalysed by glucose-6-phosphate isomerase: Celly_1081.
  alpha-D-Glucose 6-phosphate <=> beta-D-Fructose 6-phosphate (R02740, EC 5.3.1.9). Catalysed by glucose-6-phosphate isomerase: Celly_1081.
  D-Glyceraldehyde 3-phosphate => 3-Phospho-D-glycerate. D-Glyceraldehyde 3-phosphate + NADP+ + H2O <=> 3-Phospho-D-glycerate + NADPH + H+ (R01058, EC 1.2.1.9). Catalysed by glyceraldehyde-3-phosphate dehydrogenase (NADP+): Celly_2751.
  Acetate => Acetyl-CoA. ATP + Acetate + CoA <=> AMP + Diphosphate + Acetyl-CoA (R00235, EC 6.2.1.1). Catalysed by acetyl-CoA synthetase: Celly_1908.
  Acetaldehyde <=> Acetate. Acetaldehyde + NAD+ + H2O <=> Acetate + NADH + H+ (R00710, EC 1.2.1.3). Catalysed by aldehyde dehydrogenase (NAD+): Celly_1595.
  Acetaldehyde <=> Acetate. Acetaldehyde + NADP+ + H2O <=> Acetate + NADPH + H+ (R00711, EC 1.2.1.-). Catalysed by aldehyde dehydrogenase: Celly_1449.
  D-Glucose 1-phosphate => alpha-D-Glucose. D-Glucose 1-phosphate + H2O <=> alpha-D-Glucose + Orthophosphate (R00947, EC 3.1.3.10). Catalysed by glucose-1-phosphatase: Celly_3300.
  D-Glucose 1-phosphate <=> alpha-D-Glucose 6-phosphate (R00959, EC 5.4.2.2). Catalysed by phosphoglucomutase: Celly_2561.

Modules complete in this genome
  Glycolysis, core module involving three-carbon compounds (M00002)
  Gluconeogenesis, oxaloacetate => fructose-6P (M00003)
  Glycolysis (Embden-Meyerhof pathway), glucose => pyruvate (M00001)
  Pyruvate oxidation, pyruvate => acetyl-CoA (M00307)
